P2_C4 (Mvgnu/glyclact): Xenobiotic tolerance
Organism: an organism or community that the file does not name
11 reactions and 5 genes.
The model file names no subsystems; reactions are grouped by the subsystem or pathway that their identifiers have in BiGG, VMH, KEGG or MetaCyc, so a group may be only a fragment of its pathway.

1. TNT nitroreductase 4 Hydroxylamino 2 6 dinitrotoluene
   H+ + 2 NADPH + 2 4 6 Trinitrotoluene → 4 Hydroxylamino 2 6 dinitrotoluene + H2O + 2 NADP+  (cytosol)
   Genes: FAMNLECB_01107 or FAMNLECB_01270

2. 2 4 6 dinitrotoluene meisenheimer dihydrideTNT derived hydroxylamines condensation
   4 Hydroxylamino 2 6 dinitrotoluene + 2 4 6 trinitrotoluene Meisenheimer dihydride complex → N N bis 3 5 dinitrotolyl amine + H2O + Nitrite  (cytosol)
   Genes: none (spontaneous)

3. N N bis 3 5 dinitrotolyl  amine extrusion pump
   N N bis 3 5 dinitrotolyl amine [cytosol] + H+ [periplasm] → N N bis 3 5 dinitrotolyl amine [extracellular space] + H+ [cytosol]
   Genes: FAMNLECB_00250 and FAMNLECB_00550 and FAMNLECB_00551

4. TNT nitroreductase 4 Hydroxylamino 2 6 dinitrotoluene
   H+ + 2 NADH + 2 4 6 Trinitrotoluene → 4 Hydroxylamino 2 6 dinitrotoluene + H2O + 2 NAD+  (cytosol)
   Genes: FAMNLECB_01270

5. TNT nitroreductase 2 Hydroxylamino 4 6 dinitrotoluene
   H+ + 2 NADPH + 2 4 6 Trinitrotoluene → 2 Hydroxylamino 4 6 dinitrotoluene + H2O + 2 NADP+  (cytosol)
   Genes: FAMNLECB_01107 or FAMNLECB_01270

6. 2 4 6 dinitrotoluene meisenheimer dihydrideTNT derived hydroxylamines condensation
   2 Hydroxylamino 4 6 dinitrotoluene + 2 4 6 trinitrotoluene Meisenheimer dihydride complex → N 2 methyl 3 5 dinitrophenyl 4 methyl 3 5 dinitroaniline + H2O + Nitrite  (cytosol)
   Genes: none (spontaneous)

7. N  2 methyl 3 5 dinitrophenyl  4 methyl 3 5 dinitroaniline extrusion pump
   N 2 methyl 3 5 dinitrophenyl 4 methyl 3 5 dinitroaniline [cytosol] + H+ [periplasm] → N 2 methyl 3 5 dinitrophenyl 4 methyl 3 5 dinitroaniline [extracellular space] + H+ [cytosol]
   Genes: FAMNLECB_00250 and FAMNLECB_00550 and FAMNLECB_00551

8. TNT nitroreductase 2 Hydroxylamino 4 6 dinitrotoluene
   H+ + 2 NADH + 2 4 6 Trinitrotoluene → 2 Hydroxylamino 4 6 dinitrotoluene + H2O + 2 NAD+  (cytosol)
   Genes: FAMNLECB_01270

9. TNT nitroreductase Meisenheimer monohydride complex forming
   H+ + NADPH + 2 2 4 6 Trinitrotoluene → NADP+ + 2 2 4 6 Trinitrotoluene Meisenheimer monohydride complex  (cytosol)

10. TNT nitroreductase Meisenheimer dihydride complex forming
   H+ + NADPH + 2 2 4 6 Trinitrotoluene Meisenheimer monohydride complex → NADP+ + 2 2 4 6 trinitrotoluene Meisenheimer dihydride complex  (cytosol)

11. 2 4 6 trinitrotoluene extrusion pump
   H+ [periplasm] + 2 4 6 Trinitrotoluene [cytosol] → H+ [cytosol] + 2 4 6 Trinitrotoluene [extracellular space]
   Genes: FAMNLECB_00250 and FAMNLECB_00550 and FAMNLECB_00551